One subsystem of AGORA2 Streptococcus agalactiae MRI Z1 199, a genome-scale metabolic model of Streptococcus agalactiae MRI Z1 199, version 2.01: 16 reactions and 12 genes.

1. S-Adenosyl-L-methionine:zymosterol C-methyltransferase
   S-Adenosyl-L-methionine + zymosterol ⇌ S-Adenosyl-L-homocysteine + Fecosterol + H+  (cytosol)
   Genes: WP_000158597.1 or SAG0112_RS117990

2. S-Adenosyl-L-methionine: Cycloartenol Methyltransferase
   S-Adenosyl-L-methionine + Cycloartenol ⇌ 24-Methylenecycloartanol + S-Adenosyl-L-homocysteine + H+  (cytosol)
   Genes: WP_000158597.1 or SAG0112_RS117990

3. S-Adenosyl-L-methionine:5,7,4-trihydroxyflavone 4-O-methyltransferase
   S-Adenosyl-L-methionine + Apigenin ⇌ Acacetin + S-Adenosyl-L-homocysteine + H+  (cytosol)
   Genes: SAG0112_RS113805 or WP_000244918.1

4. hydroxycinnamoyl-CoA:anthocyanidin 3,5-diglucoside 5-O-glucoside-6-O-hydroxycinnamoyltransferase
   Caffeoyl-CoA + Pelargonidin 3,5-di-beta-D-glucoside ⇌ CoA + H+ + Pelargonidin 3-glucoside 5-caffeoylglucoside  (cytosol)
   Genes: SAG0112_RS118855

5. hydroxycinnamoyl-CoA:anthocyanidin 3,5-diglucoside 5-O-glucoside-6-O-hydroxycinnamoyltransferase
   Caffeoyl-CoA + Delphinidin 3,5-diglucoside ⇌ CoA + Delphinidin 3-glucoside 5-caffoyl-glucoside + H+  (cytosol)
   Genes: SAG0112_RS118855

6. hydroxycinnamoyl-CoA:anthocyanidin 3,5-diglucoside 5-O-glucoside-6-O-hydroxycinnamoyltransferase
   4-coumaroyl-CoA(4-) + Pelargonidin 3,5-di-beta-D-glucoside ⇌ Pelargonidin 3-O-beta-D-glucoside 5-O-(6-coumaroyl-beta-D-glucoside) + CoA  (cytosol)
   Genes: SAG0112_RS118855

7. hydroxycinnamoyl-CoA:anthocyanidin 3,5-diglucoside 5-O-glucoside-6-O-hydroxycinnamoyltransferase
   4-coumaroyl-CoA(4-) + Delphinidin 3,5-diglucoside ⇌ Delphinidin 3-O-beta-D-glucoside 5-O-(6-coumaroyl-beta-D-glucoside) + CoA  (cytosol)
   Genes: SAG0112_RS118855

8. hydroxycinnamoyl-CoA:anthocyanidin 3,5-diglucoside 5-O-glucoside-6-O-hydroxycinnamoyltransferase
   Caffeoyl-CoA + Cyanin ⇌ Cyanidin 3-glucoside 5-caffeoylglucoside + CoA + H+  (cytosol)
   Genes: SAG0112_RS118855

9. hydroxycinnamoyl-CoA:anthocyanidin 3,5-diglucoside 5-O-glucoside-6-O-hydroxycinnamoyltransferase
   4-coumaroyl-CoA(4-) + Cyanin ⇌ Cyanidin 3-O-beta-D-glucoside 5-O-(6-coumaroyl-beta-D-glucoside) + CoA  (cytosol)
   Genes: SAG0112_RS118855

10. (R)-mandelate:NAD+ 2-oxidoreductase
   NAD+ + (R)-Mandelate ⇌ Benzoylformate + H+ + NADH  (cytosol)
   Genes: SAG0112_RS110890 or WP_000542452.1

11. (R)-(+)-Citronellal:NAD+ Oxidoreductase
   H2O + NAD+ + (R)-(+)-Citronellal ⇌ Citronellate + 2 H+ + NADH  (cytosol)
   Genes: WP_000542452.1 or SAG0112_RS110890

12. (S)-(-)-Citronellal:NAD+ Oxidoreductase
   H2O + NAD+ + (S)-3,7-Dimethyloct-6-enal ⇌ Citronellate + 2 H+ + NADH  (cytosol)
   Genes: WP_000542452.1 or SAG0112_RS110890

13. thiomorpholine-3-carboxylate:NADP+ 5,6-oxidoreductase
   NADP+ + Thiomorpholine 3-carboxylate ⇌ 3,4-Dehydrothiomorpholine-3-carboxylate + H+ + NADPH  (cytosol)
   Genes: QOR44_RS05405 or QOR44_RS05410

14. thiomorpholine-3-carboxylate:NAD+ 5,6-oxidoreductase
   NAD+ + Thiomorpholine 3-carboxylate ⇌ 3,4-Dehydrothiomorpholine-3-carboxylate + H+ + NADH  (cytosol)
   Genes: QOR44_RS05410 or QOR44_RS05405

15. violaxanthin-neoxanthin isomerase (epoxide-opening)
   Violaxanthin ⇌ Neoxanthin  (cytosol)
   Genes: WP_000049271.1 or SAG0112_RS112220 or WP_000675284.1

16. violaxanthin-neoxanthin isomerase (epoxide-opening)
   9-cis-Neoxanthin ⇌ 9-cis-Violaxanthin  (cytosol)
   Genes: WP_000049271.1 or SAG0112_RS112220 or WP_000675284.1

Subsystem: Flavonoid, isoflavonoid, and polyphenol metabolism